Phenylalanine, tyrosine and tryptophan biosynthesis in Lactobacillus rhamnosus (strain ATCC 53103 / GG)
Subsystem of Path2Models BMID000000142530, a genome-scale metabolic model of Lactobacillus rhamnosus (strain ATCC 53103 / GG). It holds 23 reactions and 23 genes.
The model assigns no subsystems; reactions are grouped by the KEGG pathway of their KEGG reaction, so a group may be only a fragment of its pathway. Arrows are two-way because the pipeline did not curate directions.

1. L-tyrosine:2-oxoglutarate aminotransferase, EC 2.6.1.1, 2.6.1.5, 2.6.1.57, 2.6.1.9
   2-oxoglutarate + L-tyrosine zwitterion <-> 3-(4-hydroxyphenyl)pyruvate + L-glutamate  (intracellular)
   Genes: LRHM_1379 or LRHM_1389

2. L-Tyrosine:oxygen oxidoreductase (deaminating), EC 1.4.3.2
   H(+) + H2O + dioxygen + L-tyrosine zwitterion <-> H(+) + NH4(+) + 3-(4-hydroxyphenyl)pyruvate + hydrogen peroxide  (intracellular)
   Genes: LRHM_1379 or LRHM_1389

3. L-tyrosine:pyruvate aminotransferase, EC 2.6.1.58
   pyruvate + L-tyrosine zwitterion <-> 3-(4-hydroxyphenyl)pyruvate + L-alanine zwitterion  (intracellular)
   Genes: LRHM_1379 or LRHM_1389

4. L-phenylalanine:pyruvate aminotransferase, EC 2.6.1.58
   pyruvate + L-phenylalanine <-> keto-phenylpyruvate + L-alanine zwitterion  (intracellular)
   Genes: LRHM_1379 or LRHM_1389

5. L-Phenylalanine:2-oxoglutarate aminotransferase, EC 2.6.1.1, 2.6.1.24, 2.6.1.42, 2.6.1.5, 2.6.1.57, 2.6.1.58, 2.6.1.60, 2.6.1.7, 2.6.1.9
   2-oxoglutarate + L-phenylalanine <-> keto-phenylpyruvate + L-glutamate  (intracellular)
   Genes: LRHM_1379 or LRHM_1389 or MetaCyc_GCGS_1475_MONOMER or MetaCyc_GCGS_828_MONOMER or MetaCyc_GCGS_2136_MONOMER

6. Chorismate pyruvate-lyase (amino-accepting), EC 4.1.3.27
   H(+) + anthranilate + pyruvate + L-glutamate <-> chorismate(2-) + L-glutamine zwitterion  (intracellular)

7. Chorismate pyruvatemutase, EC 5.4.99.5
   chorismate(2-) <-> prephenate  (intracellular)
   Genes: LRHM_0964

8. 5-O-(1-Carboxyvinyl)-3-phosphoshikimate phosphate-lyase (chorismate-forming), EC 4.2.3.5
   chorismate(2-) + phosphate <-> 5-O-(1-carboxylatovinyl)-3-phosphonatoshikimate  (intracellular)

9. Phosphoenolpyruvate:3-phosphoshikimate 5-O-(1-carboxyvinyl)-transferase, EC 2.5.1.19
   3-phosphoshikimate + phosphoenolpyruvate <-> 5-O-(1-carboxylatovinyl)-3-phosphonatoshikimate + phosphate  (intracellular)

10. L-phenylalanine:NAD+ oxidoreductase (deaminating), EC 1.4.1.20, 1.4.1.9
   H2O + NAD(+) + L-phenylalanine <-> H(+) + NADH(2-) + NH4(+) + keto-phenylpyruvate  (intracellular)
   Genes: LRHM_1379 or LRHM_1389

11. shikimate:NAD+ 3-oxidoreductase, EC 1.1.1.-, 1.1.1.25, 1.1.1.282
   H(+) + NADH(2-) + 3-Dehydroshikimate <-> shikimate + NAD(+)  (intracellular)
   Genes: LRHM_0543 or LRHM_0545

12. Shikimate:NADP+ 3-oxidoreductase, EC 1.1.1.25, 1.1.1.282
   H(+) + NADPH + 3-Dehydroshikimate <-> NADP(+) + shikimate  (intracellular)
   Genes: LRHM_0543 or LRHM_0545 or MetaCyc_GCGS_546_MONOMER or MetaCyc_GCGS_548_MONOMER

13. Shikimate:pyrroloquinoline-quinone 3-oxidoreductase, EC 1.1.5.8, 1.1.99.25
   3-Dehydroshikimate + pyrroloquinoline quinol(3-) <-> pyrroloquinoline quinone + shikimate  (intracellular)
   Genes: LRHM_0543 or LRHM_0545

14. ATP:shikimate 3-phosphotransferase, EC 2.7.1.71
   H(+) + 3-phosphoshikimate + ADP <-> ATP + shikimate  (intracellular)

15. L-Phenylalanine:oxygen oxidoreductase (deaminating), EC 1.4.3.2
   H2O + dioxygen + L-phenylalanine <-> NH4(+) + keto-phenylpyruvate + hydrogen peroxide  (intracellular)
   Genes: LRHM_1379 or LRHM_1389

16. L-serine hydro-lyase (adding indole; L-tryptophan-forming), EC 4.2.1.122, 4.2.1.20
   H2O + L-tryptophan zwitterion <-> indole + L-serine  (intracellular)
   Genes: LRHM_0099 or LRHM_0098 or MetaCyc_GCGS_99_MONOMER

17. (1S,2R)-1-C-(indol-3-yl)glycerol 3-phosphate D-glyceraldehyde-3-phosphate-lyase, EC 4.1.2.8, 4.2.1.20
   indole + D-glyceraldehyde 3-phosphate <-> (1S,2R)-1-C-(indol-3-yl)glycerol 3-phosphate(2-)  (intracellular)
   Genes: LRHM_0098 or MetaCyc_GCGS_98_MONOMER or MetaCyc_GCGS_99_MONOMER

18. L-serine hydro-lyase [adding 1-C-(indol-3-yl)glycerol 3-phosphate; L-tryptophan and glyceraldehyde-3-phosphate-forming], EC 4.2.1.20
   H2O + D-glyceraldehyde 3-phosphate + L-tryptophan zwitterion <-> L-serine + (1S,2R)-1-C-(indol-3-yl)glycerol 3-phosphate(2-)  (intracellular)
   Genes: LRHM_0098 or LRHM_0099 or MetaCyc_GCGS_99_MONOMER

19. 1-(2-Carboxyphenylamino)-1-deoxy-D-ribulose-5-phosphate carboxy-lyase(cyclizing), EC 4.1.1.48
   H(+) + 1-(2-carboxylatophenylamino)-1-deoxy-D-ribulose 5-phosphate(3-) <-> CO(2) + H2O + (1S,2R)-1-C-(indol-3-yl)glycerol 3-phosphate(2-)  (intracellular)
   Genes: LRHM_0101 or MetaCyc_GCGS_101_MONOMER

20. N-(5-Phospho-D-ribosyl)anthranilate:pyrophosphate phosphoribosyl-transferase, EC 2.4.2.18
   anthranilate + 5-phosphoribosyl diphosphate <-> diphosphate(3-) + N-(5-phosphonato-beta-D-ribosyl)anthranilate  (intracellular)
   Genes: LRHM_0102 or MetaCyc_GCGS_102_MONOMER

21. N-(5-Phospho-beta-D-ribosyl)anthranilate ketol-isomerase, EC 5.3.1.24
   N-(5-phosphonato-beta-D-ribosyl)anthranilate <-> 1-(2-carboxylatophenylamino)-1-deoxy-D-ribulose 5-phosphate(3-)  (intracellular)
   Genes: LRHM_0100 or MetaCyc_GCGS_100_MONOMER

22. 2-oxopropanal:D-fructose 1,6-bisphosphate glycerone-phosphotransferase, EC 2.2.1.11
   methylglyoxal + D-fructofuranose 1,6-bisphosphate(4-) <-> 1-deoxy-D-threo-hexo-2,5-diulose 6-phosphate + D-glyceraldehyde 3-phosphate  (intracellular)
   Genes: MetaCyc_GCGS_265_MONOMER or MetaCyc_GCGS_2715_MONOMER or MetaCyc_GCGS_2720_MONOMER

23. 3-Dehydroquinate hydro-lyase, EC 4.2.1.10
   H2O + 3-Dehydroshikimate <-> (-)-3-dehydroquinate  (intracellular)

Genes: LRHM_0098, LRHM_0099, MetaCyc_GCGS_99_MONOMER, LRHM_1379, LRHM_1389, MetaCyc_GCGS_1475_MONOMER, MetaCyc_GCGS_828_MONOMER, MetaCyc_GCGS_2136_MONOMER, MetaCyc_GCGS_98_MONOMER, LRHM_0101, MetaCyc_GCGS_101_MONOMER, LRHM_0100, MetaCyc_GCGS_100_MONOMER, LRHM_0102, MetaCyc_GCGS_102_MONOMER, LRHM_0964, LRHM_0543, LRHM_0545, MetaCyc_GCGS_546_MONOMER, MetaCyc_GCGS_548_MONOMER, MetaCyc_GCGS_265_MONOMER, MetaCyc_GCGS_2715_MONOMER, MetaCyc_GCGS_2720_MONOMER